One subsystem of 2014_08_09_imbalanced_rxns (marichards/methanococcus), a genome-scale metabolic model of an organism or community that the file does not name: 17 reactions and 14 genes.
The model file names no subsystems; reactions are grouped by the subsystem or pathway that their identifiers have in BiGG, VMH, KEGG or MetaCyc, so a group may be only a fragment of its pathway.

- O-Acetyl-L-homoserine + H2S -> H + Homocysteine + Acetate in the cytosol. O-Acetyl-L-homoserine acetate-lyase (adding methanethiol) (EC 2.5.1.49, 4.2.99.10), encoded by mmp0012.
- Homocysteine + 5-Methyltetrahydropteroyltri-L-glutamate <-> L-Methionine + Tetrahydropteroyltri-L-glutamate in the cytosol. 5-Methyltetrahydropteroyltri-L-glutamate:L-homocysteine (EC 2.1.1.14), encoded by mmp0401.
- L-Methionine + H2O + ATP -> Phosphate + PPi + S-Adenosyl-L-methionine in the cytosol. ATP:L-methione S-adenosyltransferase (EC 2.5.1.6), encoded by mmp1640.
- H + S-Adenosyl-L-methionine -> CO2 + S-Adenosylmethioninamine in the cytosol. S-Adenosyl-L-methionine carboxy-lyase (EC 4.1.1.50), encoded by mmp1583.
- Putrescine + S-Adenosylmethioninamine -> H + 5-Methylthioadenosine + Spermidine in the cytosol. S-Adenosylmethioninamine:putrescine 3-aminopropyltransferase (EC 2.5.1.16), encoded by mmp1584.
- H + Phosphate + 5-Methylthioadenosine <-> Adenine + methylthioribose-1-phosphate in the cytosol. 5'-Methylthioadenosine:orthophosphate (EC 2.4.2.28), encoded by mmp0185.
- methylthioribose-1-phosphate <-> methylthioribulose-1-phosphate in the cytosol. 5-Methylthio-5-deoxy-D-ribose-1-phosphate ketol-isomerase (EC 5.3.1.23), encoded by mmp1618.
- methylthioribulose-1-phosphate -> H2O + 2_3-diketo5-methylthio-1-phosphopentane in the cytosol. S-Methyl-5-thio-D-ribulose-1-phosphate hydro-lyase (EC 4.2.1.109), encoded by mmp1187.
- H + 5-Methylthioadenosine + Spermine -> Spermidine + S-Adenosylmethioninamine in the cytosol. S-Adenosylmethioninamine:putrescine 3-aminopropyltransferase (EC 2.5.1.16, 2.5.1.22), no gene assigned.
- Oxidized thioredoxin + L-Methionine + H2O <-> Reduced thioredoxin + L-Methionine_S-oxide in the cytosol. L-methionine:oxidized-thioredoxin S-oxidoreductase (EC 1.8.4.13, 1.8.4.14), encoded by mmp0848.
- O-Acetyl-L-homoserine + H2S2O3 + Reduced thioredoxin -> Oxidized thioredoxin + Homocysteine + Sulfite + Acetate in the cytosol. O-Acetyl-L-homoserine acetate-lyase (adding methanethiol), encoded by mmp0012.
- H2O + S-Adenosyl-homocysteine <-> Homocysteine + Adenosine in the cytosol. S-Adenosyl-L-homocysteine hydrolase (EC 3.3.1.1), encoded by mmp0920.
- Homocysteine + 5-Methyltetrahydrofolate -> L-Methionine + Tetrahydrofolate in the cytosol. 5-Methyltetrahydrofolate:L-homocysteine S-methyltransferase (EC 2.1.1.13), encoded by mmp1151 and mmp0829.
- L-Homoserine + Succinyl-CoA -> CoA + O-Succinyl-L-homoserine in the cytosol. Succinyl-CoA:L-homoserine O-succinyltransferase (EC 2.3.1.46), no gene assigned.
- H2S + O-Succinyl-L-homoserine -> H + Homocysteine + Succinate in the cytosol. O-Succinyl-L-homoserine succinate-lyase (adding cysteine) (EC 2.5.1.-, 2.5.1.48), encoded by mmp0012.
- L-Glutamate + 4-methylthio_2-oxobutyrate -> L-Methionine + 2-Oxoglutarate in the cytosol. 2-keto-4-methylthiobutyrate transamination (EC 2.6.1.5, 2.6.1.57), encoded by mmp1527.
- NAD + (2R)-3-sulfolactate <-> H + NADH + 3-sulfopyruvate in the cytosol. (R)-2-hydroxyacid:NAD+ oxidoreductase (EC 1.1.1.272, 1.1.1.337), encoded by mmp1133.

Subsystem: Cysteine and methionine metabolism